One subsystem of Path2Models BMID000000140623, a genome-scale metabolic model of Ruegeria pomeroyi (strain ATCC 700808 / DSM 15171 / DSS-3): 29 reactions and 32 genes.
The model assigns no subsystems; reactions are grouped by the KEGG pathway of their KEGG reaction, so a group may be only a fragment of its pathway. Arrows are two-way because the pipeline did not curate directions.

reaction | equation | compartment | EC | gene rule | PMID
5-phosphoribosylamine:diphosphate phospho-alpha-D-ribosyltransferase (glutamate-amidating) | H2O + L-glutamine zwitterion + 5-phosphoribosyl diphosphate <=> diphosphate(3-) + 5-phosphonato-D-ribosylaminium(1-) + L-glutamate | intracellular | 2.4.2.14 | SPO2677 | -
hydrogen-carbonate:L-glutamine amido-ligase (ADP-forming, carbamate-phosphorylating) | H2O + 2 ATP + L-glutamine zwitterion + bicarbonate <=> 2 H(+) + carbamoyl phosphate(2-) + 2 ADP + L-glutamate + phosphate | intracellular | 6.3.5.5 | SPO0923 or SPO1377 | -
carbamoyl-phosphate:L-aspartate carbamoyltransferase | H(+) + N-carbamoyl-L-aspartate(2-) + phosphate <=> carbamoyl phosphate(2-) + L-aspartate(1-) | intracellular | 2.1.3.2 | SPO0287 | -
IMP:L-aspartate ligase (GDP-forming) | H(+) + IMP(2-) + L-aspartate(1-) + GTP <=> 2 H(+) + GDP(2-) + N(6)-(1,2-dicarboxylatoethyl)-AMP(4-) + phosphate | intracellular | 6.3.4.4 | SPO1318 | -
N6-(1,2-dicarboxyethyl)AMP AMP-lyase (fumarate-forming) | AMP + fumarate(2-) <=> N(6)-(1,2-dicarboxylatoethyl)-AMP(4-) | intracellular | 4.3.2.2 | SPO2305 | -
aspartate racemase | D-aspartate(1-) <=> L-aspartate(1-) | intracellular | 5.1.1.13 | SPO2662 | -
L-Aspartic acid:oxygen oxidoreductase (deaminating) | H2O + dioxygen + L-aspartate(1-) <=> NH4(+) + hydrogen peroxide + oxaloacetate | intracellular | 1.4.3.15, 1.4.3.16, 1.4.3.2 | SPO3244 | -
L-Aspartate ammonia-lyase | NH4(+) + fumarate(2-) <=> L-aspartate(1-) | intracellular | 3.5.1.38, 4.3.1.1 | SPO2663 | -
L-Aspartate:2-oxoglutarate aminotransferase | oxaloacetate + L-glutamate <=> 2-oxoglutarate + L-aspartate(1-) | intracellular | 2.6.1.1 | SPO1264 | -
L-Glutamate:NADP+ oxidoreductase (transaminating) | H(+) + 2-oxoglutarate + L-glutamine zwitterion + NADPH <=> NADP(+) + 2 L-glutamate | intracellular | 1.4.1.13 | SPO1776 or SPO3768 or SPO3770 or SPO1264 or SPO1743 | -
L-glutamate:NAD+ oxidoreductase (transaminating) | H(+) + NADH(2-) + 2-oxoglutarate + L-glutamine zwitterion <=> NAD(+) + 2 L-glutamate | intracellular | 1.4.1.14 | SPO1776 or SPO3768 or SPO3770 or SPO1264 or SPO1743 | -
L-glutamate:NAD+ oxidoreductase (deaminating) | H2O + NAD(+) + L-glutamate <=> H(+) + NADH(2-) + NH4(+) + 2-oxoglutarate | intracellular | 1.4.1.2, 1.4.1.3, 1.4.1.4 | SPO1743 or SPO1264 or SPO1776 or SPO3768 or SPO3770 | -
L-Glutamate:NADP+ oxidoreductase (deaminating) | H2O + NADP(+) + L-glutamate <=> H(+) + NH4(+) + 2-oxoglutarate + NADPH | intracellular | 1.4.1.13, 1.4.1.2, 1.4.1.3, 1.4.1.4 | SPO1743 or SPO1264 or SPO1776 or SPO3768 or SPO3770 | -
4-aminobutanoate:2-oxoglutarate aminotransferase | 4-oxobutanoate + L-glutamate <=> 4-aminobutanoate + 2-oxoglutarate | intracellular | 2.6.1.19 | SPOA0274 | -
4-aminobutyrate transaminase (pyruvate dependent) | 4-oxobutanoate + L-alanine zwitterion <=> 4-aminobutanoate + pyruvate | intracellular | 2.6.1.-, 2.6.1.96 | SPOA0274 | -
L-Alanine:glyoxylate aminotransferase | pyruvate + glycine <=> L-alanine zwitterion + glyoxylate | intracellular | 2.6.1.44 | SPO3029 or SPOA0144 or SPO0222 | -
L-Alanine:NAD+ oxidoreductase (deaminating) | H2O + L-alanine zwitterion + NAD(+) <=> H(+) + NADH(2-) + NH4(+) + pyruvate | intracellular | 1.4.1.1 | SPO0222 or SPO3029 or SPOA0144 | -
Succinate-semialdehyde:NAD+ oxidoreductase | 2 H(+) + NADH(2-) + succinate(2-) <=> 4-oxobutanoate + H2O + NAD(+) | intracellular | 1.2.1.16, 1.2.1.24 | SPO3328 or SPOA0275 | -
(S)-1-pyrroline-5-carboxylate:NAD+ oxidoreductase | 2 H2O + (S)-1-pyrroline-5-carboxylate + NAD(+) <=> H(+) + NADH(2-) + L-glutamate | intracellular | 1.5.1.-, 1.5.1.12 | SPO3010 | -
L-Glutamate:ammonia ligase (ADP-forming) | H(+) + L-glutamine zwitterion + ADP + phosphate <=> NH4(+) + ATP + L-glutamate | intracellular | 6.3.1.2 | SPO0765 or SPO1300 or SPO1302 or SPO1573 or SPO1825 or SPO2295 or SPO2607 | -
(S)-1-pyrroline-5-carboxylate:NADP+ oxidoreductase | 2 H2O + (S)-1-pyrroline-5-carboxylate + NADP(+) <=> H(+) + NADPH + L-glutamate | intracellular | 1.5.1.12 | SPO3010 | -
L-glutamine:D-fructose-6-phosphate isomerase (deaminating) | L-glutamine zwitterion + beta-D-fructofuranose 6-phosphate(2-) <=> 2-ammonio-2-deoxy-D-glucopyranose 6-phosphate(1-) + L-glutamate | intracellular | 2.6.1.16 | SPOA0140 or SPO0978 | -
L-Glutamine amidohydrolase | H2O + L-glutamine zwitterion <=> NH4(+) + L-glutamate | intracellular | 1.4.1.13, 1.4.7.1, 3.5.1.2, 3.5.1.38, 4.3.3.6, 6.3.5.4, 6.3.5.5 | SPO0765 or SPO1300 or SPO1302 or SPO1573 or SPO1825 or SPO2295 or SPO2607 | -
L-Alanine:2-oxoglutarate aminotransferase | pyruvate + L-glutamate <=> 2-oxoglutarate + L-alanine zwitterion | intracellular | 2.6.1.2 | SPO0222 or SPO3029 or SPOA0144 or SPO1264 | -
L-alanine:oxaloacetate aminotransferase | pyruvate + L-aspartate(1-) <=> L-alanine zwitterion + oxaloacetate | intracellular | 2.6.1.12 | SPO0222 or SPO3029 or SPOA0144 | -
L-aspartate:L-glutamine amido-ligase (AMP-forming) | H2O + ATP + L-glutamine zwitterion + L-aspartate(1-) <=> H(+) + diphosphate(3-) + AMP + L-asparagine zwitterion + L-glutamate | intracellular | 6.3.5.4 | SPO1776 or SPO3768 or SPO3770 | -
L-Citrulline:L-aspartate ligase (AMP-forming) | H(+) + diphosphate(3-) + AMP + (N(omega)-L-arginino)succinate(1-) <=> L-citrulline zwitterion + ATP + L-aspartate(1-) | intracellular | 6.3.4.5 | SPO0018 | -
Succinate-semialdehyde:NADP+ oxidoreductase | 2 H(+) + succinate(2-) + NADPH <=> 4-oxobutanoate + H2O + NADP(+) | intracellular | 1.2.1.16, 1.2.1.79 | SPO3328 or SPOA0275 | -
2-(Nomega-L-arginino)succinate arginine-lyase (fumarate-forming) | L-argininium(1+) + fumarate(2-) <=> (N(omega)-L-arginino)succinate(1-) | intracellular | 4.3.2.1 | SPO0332 | -

Subsystem: Alanine, aspartate and glutamate metabolism